A KEGG organism pathway
Organism: Streptomyces sp. CCM_MD2014 (Prokaryotes > Bacteria > Actinomycetota > Streptomyces)
The steps and any description are KEGG's general ones. This genome's genes are matched to them by orthology.

[Reaction sequence 1 (genes listed for only part of it)]
Step 1: Palmitoyl-CoA => trans-Hexadec-2-enoyl-CoA. Palmitoyl-CoA + FAD <=> trans-Hexadec-2-enoyl-CoA + FADH2 (R01279, EC 1.3.8.7, 1.3.8.8). Catalysed by acyl-CoA dehydrogenase: NI25_09480, NI25_30735; long-chain-acyl-CoA dehydrogenase: NI25_24985.
Step 2: trans-Hexadec-2-enoyl-CoA <=> (S)-3-Hydroxyhexadecanoyl-CoA. (S)-3-Hydroxyhexadecanoyl-CoA <=> trans-Hexadec-2-enoyl-CoA + H2O (R04738, EC 4.2.1.17). Catalysed by enoyl-CoA hydratase: NI25_11930; 3-hydroxyacyl-CoA dehydrogenase / enoyl-CoA hydratase / 3-hydroxybutyryl-CoA epimerase: NI25_04755.
Step 3: (S)-3-Hydroxyhexadecanoyl-CoA <=> 3-Oxopalmitoyl-CoA. (S)-3-Hydroxyhexadecanoyl-CoA + NAD+ <=> 3-Oxopalmitoyl-CoA + NADH + H+ (R04737, EC 1.1.1.35). Catalysed by 3-hydroxyacyl-CoA dehydrogenase / enoyl-CoA hydratase / 3-hydroxybutyryl-CoA epimerase: NI25_04755.
Step 4: 3-Oxopalmitoyl-CoA <=> Tetradecanoyl-CoA + Acetyl-CoA. Tetradecanoyl-CoA + Acetyl-CoA <=> CoA + 3-Oxopalmitoyl-CoA (R03991, EC 2.3.1.16). Catalysed by acetyl-CoA acyltransferase: NI25_09245.
Step 5: Tetradecanoyl-CoA => trans-Tetradec-2-enoyl-CoA. Tetradecanoyl-CoA + FAD <=> trans-Tetradec-2-enoyl-CoA + FADH2 (R03990, EC 1.3.8.7, 1.3.8.8). Catalysed by acyl-CoA dehydrogenase: NI25_09480, NI25_30735; long-chain-acyl-CoA dehydrogenase: NI25_24985.
Step 6: trans-Tetradec-2-enoyl-CoA <=> (S)-3-Hydroxytetradecanoyl-CoA. (S)-3-Hydroxytetradecanoyl-CoA <=> trans-Tetradec-2-enoyl-CoA + H2O (R04740, EC 4.2.1.17). Catalysed by enoyl-CoA hydratase: NI25_11930; 3-hydroxyacyl-CoA dehydrogenase / enoyl-CoA hydratase / 3-hydroxybutyryl-CoA epimerase: NI25_04755.
Step 7: (S)-3-Hydroxytetradecanoyl-CoA <=> 3-Oxotetradecanoyl-CoA. (S)-3-Hydroxytetradecanoyl-CoA + NAD+ <=> 3-Oxotetradecanoyl-CoA + NADH (R04739, EC 1.1.1.35). Catalysed by 3-hydroxyacyl-CoA dehydrogenase / enoyl-CoA hydratase / 3-hydroxybutyryl-CoA epimerase: NI25_04755.
Step 8: 3-Oxotetradecanoyl-CoA <=> Lauroyl-CoA + Acetyl-CoA. Lauroyl-CoA + Acetyl-CoA <=> CoA + 3-Oxotetradecanoyl-CoA (R03858, EC 2.3.1.16). Catalysed by acetyl-CoA acyltransferase: NI25_09245.
Step 9: Lauroyl-CoA => 2-trans-Dodecenoyl-CoA. Lauroyl-CoA + FAD <=> 2-trans-Dodecenoyl-CoA + FADH2 (R03857, EC 1.3.8.7, 1.3.8.8). Catalysed by acyl-CoA dehydrogenase: NI25_09480, NI25_30735; long-chain-acyl-CoA dehydrogenase: NI25_24985.
Step 10: 2-trans-Dodecenoyl-CoA <=> (S)-3-Hydroxydodecanoyl-CoA. (S)-3-Hydroxydodecanoyl-CoA <=> 2-trans-Dodecenoyl-CoA + H2O (R04170, EC 4.2.1.17). Catalysed by enoyl-CoA hydratase: NI25_11930; 3-hydroxyacyl-CoA dehydrogenase / enoyl-CoA hydratase / 3-hydroxybutyryl-CoA epimerase: NI25_04755.
Step 11: (S)-3-Hydroxydodecanoyl-CoA <=> 3-Oxododecanoyl-CoA. (S)-3-Hydroxydodecanoyl-CoA + NAD+ <=> 3-Oxododecanoyl-CoA + NADH + H+ (R04741, EC 1.1.1.35). Catalysed by 3-hydroxyacyl-CoA dehydrogenase / enoyl-CoA hydratase / 3-hydroxybutyryl-CoA epimerase: NI25_04755.
Step 12: 3-Oxododecanoyl-CoA <=> Decanoyl-CoA + Acetyl-CoA. Decanoyl-CoA + Acetyl-CoA <=> CoA + 3-Oxododecanoyl-CoA (R04742, EC 2.3.1.16). Catalysed by acetyl-CoA acyltransferase: NI25_09245.
Step 13: Decanoyl-CoA => trans-Dec-2-enoyl-CoA. Decanoyl-CoA + FAD <=> trans-Dec-2-enoyl-CoA + FADH2 (R04754, EC 1.3.8.7, 1.3.8.8). Catalysed by acyl-CoA dehydrogenase: NI25_09480, NI25_30735; long-chain-acyl-CoA dehydrogenase: NI25_24985.
Step 14: trans-Dec-2-enoyl-CoA <=> (S)-Hydroxydecanoyl-CoA. (S)-Hydroxydecanoyl-CoA <=> trans-Dec-2-enoyl-CoA + H2O (R04744, EC 4.2.1.17). Catalysed by enoyl-CoA hydratase: NI25_11930; 3-hydroxyacyl-CoA dehydrogenase / enoyl-CoA hydratase / 3-hydroxybutyryl-CoA epimerase: NI25_04755.
Step 15: (S)-Hydroxydecanoyl-CoA <=> 3-Oxodecanoyl-CoA. Reaction R04743. No gene is listed for this step.
Step 16: 3-Oxodecanoyl-CoA <=> Octanoyl-CoA + Acetyl-CoA. Octanoyl-CoA + Acetyl-CoA <=> CoA + 3-Oxodecanoyl-CoA (R03778, EC 2.3.1.16). Catalysed by acetyl-CoA acyltransferase: NI25_09245.
Step 17: Octanoyl-CoA => trans-Oct-2-enoyl-CoA. Octanoyl-CoA + FAD <=> trans-Oct-2-enoyl-CoA + FADH2 (R03777, EC 1.3.8.7, 1.3.8.8). Catalysed by acyl-CoA dehydrogenase: NI25_09480, NI25_30735; long-chain-acyl-CoA dehydrogenase: NI25_24985.
Step 18: trans-Oct-2-enoyl-CoA <=> (S)-3-Hydroxyoctanoyl-CoA. (S)-3-Hydroxyoctanoyl-CoA <=> trans-Oct-2-enoyl-CoA + H2O (R04746, EC 4.2.1.17). Catalysed by enoyl-CoA hydratase: NI25_11930; 3-hydroxyacyl-CoA dehydrogenase / enoyl-CoA hydratase / 3-hydroxybutyryl-CoA epimerase: NI25_04755.
Step 19: (S)-3-Hydroxyoctanoyl-CoA <=> 3-Oxooctanoyl-CoA. (S)-3-Hydroxyoctanoyl-CoA + NAD+ <=> 3-Oxooctanoyl-CoA + NADH + H+ (R04745, EC 1.1.1.35). Catalysed by 3-hydroxyacyl-CoA dehydrogenase / enoyl-CoA hydratase / 3-hydroxybutyryl-CoA epimerase: NI25_04755.
Step 20: 3-Oxooctanoyl-CoA <=> Hexanoyl-CoA + Acetyl-CoA. Hexanoyl-CoA + Acetyl-CoA <=> CoA + 3-Oxooctanoyl-CoA (R04747, EC 2.3.1.16). Catalysed by acetyl-CoA acyltransferase: NI25_09245.
Step 21: Hexanoyl-CoA => trans-Hex-2-enoyl-CoA. Hexanoyl-CoA + FAD <=> trans-Hex-2-enoyl-CoA + FADH2 (R04751, EC 1.3.8.7, 1.3.8.8). Catalysed by acyl-CoA dehydrogenase: NI25_09480, NI25_30735; long-chain-acyl-CoA dehydrogenase: NI25_24985.
Step 22: trans-Hex-2-enoyl-CoA <=> (S)-Hydroxyhexanoyl-CoA. (S)-Hydroxyhexanoyl-CoA <=> trans-Hex-2-enoyl-CoA + H2O (R04749, EC 4.2.1.17). Catalysed by enoyl-CoA hydratase: NI25_11930; 3-hydroxyacyl-CoA dehydrogenase / enoyl-CoA hydratase / 3-hydroxybutyryl-CoA epimerase: NI25_04755.
Step 23: (S)-Hydroxyhexanoyl-CoA <=> 3-Oxohexanoyl-CoA. (S)-Hydroxyhexanoyl-CoA + NAD+ <=> 3-Oxohexanoyl-CoA + NADH + H+ (R04748, EC 1.1.1.35). Catalysed by 3-hydroxyacyl-CoA dehydrogenase / enoyl-CoA hydratase / 3-hydroxybutyryl-CoA epimerase: NI25_04755.
Step 24: 3-Oxohexanoyl-CoA <=> Butanoyl-CoA + Acetyl-CoA. Acetyl-CoA + Butanoyl-CoA <=> CoA + 3-Oxohexanoyl-CoA (R01177, EC 2.3.1.16, 2.3.1.9). Catalysed by acetyl-CoA C-acetyltransferase: NI25_12240, NI25_04760, NI25_23380, NI25_16370; acetyl-CoA acyltransferase: NI25_09245.
Step 25: Butanoyl-CoA => Crotonoyl-CoA. Butanoyl-CoA + FAD <=> FADH2 + Crotonoyl-CoA (R01175, EC 1.3.8.7). Catalysed by acyl-CoA dehydrogenase: NI25_09480, NI25_30735.
Step 26: Crotonoyl-CoA <=> (S)-3-Hydroxybutanoyl-CoA. (S)-3-Hydroxybutanoyl-CoA <=> Crotonoyl-CoA + H2O (R03026, EC 4.2.1.17). Catalysed by enoyl-CoA hydratase: NI25_11930; 3-hydroxyacyl-CoA dehydrogenase / enoyl-CoA hydratase / 3-hydroxybutyryl-CoA epimerase: NI25_04755.
Step 27: (S)-3-Hydroxybutanoyl-CoA <=> Acetoacetyl-CoA. (S)-3-Hydroxybutanoyl-CoA + NAD+ <=> Acetoacetyl-CoA + NADH + H+ (R01975, EC 1.1.1.35). Catalysed by 3-hydroxyacyl-CoA dehydrogenase / enoyl-CoA hydratase / 3-hydroxybutyryl-CoA epimerase: NI25_04755.
Step 28: Acetoacetyl-CoA <=> Acetyl-CoA. 2 Acetyl-CoA <=> CoA + Acetoacetyl-CoA (R00238, EC 2.3.1.16, 2.3.1.9). Catalysed by acetyl-CoA C-acetyltransferase: NI25_12240, NI25_04760, NI25_23380, NI25_16370; acetyl-CoA acyltransferase: NI25_09245.

[Further reactions]
  Hexadecanoic acid <=> Palmitoyl-CoA. ATP + Hexadecanoic acid + CoA <=> AMP + Palmitoyl-CoA + Diphosphate (R01280, EC 6.2.1.3). Catalysed by long-chain-fatty-acid---CoA ligase: NI25_28520, NI25_26255, NI25_04365, NI25_05645, NI25_25325, NI25_16365, NI25_34980.
  (S)-3-Hydroxybutanoyl-CoA <=> (R)-3-Hydroxybutanoyl-CoA (R03276, EC 5.1.2.3). Catalysed by 3-hydroxyacyl-CoA dehydrogenase / enoyl-CoA hydratase / 3-hydroxybutyryl-CoA epimerase: NI25_04755.
  Glutaryl-CoA => Crotonoyl-CoA. Glutaryl-CoA + FAD <=> FADH2 + Crotonoyl-CoA + CO2 (R02487, EC 1.3.8.6). Catalysed by glutaryl-CoA dehydrogenase: NI25_30470.
  Primary alcohol <=> Aldehyde. Primary alcohol + NAD+ <=> Aldehyde + NADH + H+ (R00623, EC 1.1.1.1). Catalysed by S-(hydroxymethyl)glutathione dehydrogenase / alcohol dehydrogenase: NI25_30655; acetaldehyde dehydrogenase / alcohol dehydrogenase: NI25_03730; alcohol dehydrogenase, propanol-preferring: NI25_35120, NI25_03665.
  Aldehyde <=> Fatty acid. Aldehyde + NAD+ + H2O <=> Fatty acid + NADH + H+ (R00631, EC 1.2.1.3). Catalysed by aldehyde dehydrogenase (NAD+): NI25_14340, NI25_30650, NI25_17220, NI25_36745.
  Oxidized rubredoxin => Reduced rubredoxin. 2 Reduced rubredoxin + NAD+ + H+ <=> 2 Oxidized rubredoxin + NADH (R02000, EC 1.18.1.3). Catalysed by 3-phenylpropionate/trans-cinnamate dioxygenase ferredoxin reductase component: NI25_26655, NI25_36285, NI25_28645.

Name of this pathway: Fatty acid degradation - Streptomyces sp. CCM_MD2014
KEGG pathway strd00071
Class: Metabolism > Lipid metabolism

[Modules complete in this genome]
  beta-Oxidation, acyl-CoA synthesis (M00086)
  beta-Oxidation (M00087)
